One subsystem of AGORA2 Klebsiella pneumoniae UHKPC22, a genome-scale metabolic model of Klebsiella pneumoniae UHKPC22, version 2.01: 19 reactions and 17 genes.
Reactions are grouped by the subsystem they have in other AGORA2 strains.

1. 8-amino-7-oxononanoate synthase, EC 2.3.1.47
   L-alanine + H+ + Pimeloyl-CoA <=> 8-Amino-7-oxononanoate + CO2 + CoA  (cytoplasm)
   MetaNetX MNXR733

2. adenosylmethionine-8-amino-7-oxononanoate transaminase, EC 2.6.1.62
   8-Amino-7-oxononanoate + S-Adenosyl-L-methionine <=> S-Adenosyl-4-methylthio-2-oxobutanoate + 7,8-Diaminononanoate  (cytoplasm)
   Genes: 1284820.3.11.peg or 1284820.3.562.peg
   MetaNetX MNXR700

3. dethiobiotin synthase, EC 6.3.3.3
   ATP + CO2 + 7,8-Diaminononanoate => ADP + Dethiobiotin + 3 H+ + phosphate  (cytoplasm)
   Genes: 1284820.3.1049.peg or 1284820.3.2072.peg
   MetaNetX MNXR1455

4. Biotin synthase, EC 2.8.1.6
   S-Adenosyl-L-methionine + Dethiobiotin + Sulfur => Biotin + 5-Deoxyadenosine + H+ + L-methionine  (cytoplasm)
   Genes: 1284820.3.563.peg
   MetaNetX MNXR81823

5. Biotin-amide amidohydrolase
   Biotin amide + H2O <=> Biotin + Ammonium  (cytoplasm)
   Genes: HK38_RS20255 or HK38_RS11585 or WP_002883011.1

6. Biotin sulfoxide reductase, EC 1.-.-.-
   d-biotin d-sulfoxide + H+ + NADH => Biotin + H2O + NAD+  (cytoplasm)
   Genes: HK38_RS24575 or HK38_RS26370 or WP_004152428.1 or WP_004151652.1
   MetaNetX MNXR26767

7. Biotin sulfoxide reductase, EC 1.-.-.-
   d-biotin d-sulfoxide + H+ + NADPH => Biotin + H2O + NADP+  (cytoplasm)
   Genes: WP_004151652.1 or HK38_RS26370 or WP_004152428.1 or HK38_RS24575
   MetaNetX MNXR26768

8. biotin-carboxyl-carrier-protein:carbon-dioxide ligase (ADP-forming)
   Holocarboxylase (biotin covalent bound to Lys residue of apoC) + ATP + Bicarbonate => ADP + Carboxybiotin-carboxyl-carrier protein + H+ + phosphate  (cytoplasm)
   Genes: (HK38_RS02925 and unknown gene and HK38_RS02920 and HK38_RS24315) or WP_004143002.1

9. Biotinidase (Biotin), EC 3.5.1.12
   Biocytin + H2O => Biotin + L-lysine  (cytoplasm)
   Genes: HK38_RS20255 or HK38_RS11585 or WP_002883011.1
   MetaNetX MNXR96331

10. Malonyl-CoA methyltransferase BioC, EC 2.1.1.197
   S-Adenosyl-L-methionine + Malonyl-CoA => S-Adenosyl-L-homocysteine + Malonyl-CoA methyl ester  (cytoplasm)

11. Malonyl-CoA condensation catalyzed by FabH
   H+ + Malonyl-[acyl-carrier protein] + Malonyl-CoA methyl ester => 3-ketoglutaryl-ACP methyl ester + CO2 + CoA  (cytoplasm)

12. 3-ketoacyl-ACP-reductase (FabG)
   3-ketoglutaryl-ACP methyl ester + H+ + NADPH => 3-hydroxyglutaryl-ACP methyl ester + NADP+  (cytoplasm)

13. 3-hydroxyacyl-ACP-dehydratase (FabZ)
   3-hydroxyglutaryl-ACP methyl ester => Enoylglutaryl-ACP methyl ester + H2O  (cytoplasm)

14. Enoyl-ACP-reductase (FabI)
   Enoylglutaryl-ACP methyl ester + H+ + NADPH => Glutaryl-ACP methyl ester + NADP+  (cytoplasm)

15. Glutaryl-ACP condensation catalyzed by FabB or FabF
   Glutaryl-ACP methyl ester + H+ + Malonyl-[acyl-carrier protein] => 3-ketopimeloyl-ACP methyl ester + acyl carrier protein + CO2  (cytoplasm)

16. 3-ketoacyl-ACP-reductase (FabG)
   3-ketopimeloyl-ACP methyl ester + H+ + NADPH => 3-hydroxypimeloyl-ACP methyl ester + NADP+  (cytoplasm)

17. 3-hydroxyacyl-ACP-dehydratase (FabZ)
   3-hydroxypimeloyl-ACP methyl ester => Enoylpimeloyl-ACP methyl ester + H2O  (cytoplasm)

18. Enoyl-ACP-reductase (FabI)
   Enoylpimeloyl-ACP methyl ester + H+ + NADPH => NADP+ + Pimeloyl-ACP methyl ester  (cytoplasm)

19. Cleavage of ester from pimeloyl-ACP methyl ester (BioH), EC 3.1.1.85
   H2O + Pimeloyl-ACP methyl ester => H+ + methanol + Pimeloyl-ACP  (cytoplasm)
   Genes: 1284820.3.960_4.peg

Subsystem: Biotin metabolism